Model Exported from COBRA Toolbox (hongzhonglu/yeast_GEM_multi_omics_analysis): Glycerolipid metabolism
Organism: Saccharomyces cerevisiae S288C
146 reactions and 24 genes.

1. alcohol dehydrogenase (glycerol, NADP)
   D-glyceraldehyde + H+ + NADPH => glycerol + NADP(+)  (cytoplasm)
   Genes: YPR1 or GRE3

2. dihydroxyacetone kinase
   ATP + glycerone => ADP + dihydroxyacetone phosphate + H+  (cytoplasm)
   Genes: DAK2 or DAK1

3. glycerol-3-phosphatase
   glycerol 3-phosphate + H2O => glycerol + phosphate  (cytoplasm)
   Genes: GPP2 or GPP1

4. glycerol-3-phosphate acyltransferase (16:0), ER membrane
   2 H+ + palmitoyl-CoA + glycerol 3-phosphate => CoA + 1-acyl-sn-glycerol 3-phosphate (16:0)  (cytoplasm)
   Genes: SCT1 or GPT2
   Note: model.S(1281,1000) curated (PR #222)

5. 1-acyl-sn-glycerol-3-phosphate acyltransferase (1-16:0, 2-16:1), ER membrane
   palmitoleoyl-CoA(4-) + 1-acyl-sn-glycerol 3-phosphate (16:0) => CoA + phosphatidate (1-16:0, 2-16:1)  (cytoplasm)
   Genes: ALE1

6. PA phosphatase (1-16:0, 2-16:1), ER membrane
   H2O + phosphatidate (1-16:0, 2-16:1) => 2 H+ + phosphate + diglyceride (1-16:0, 2-16:1)  (cytoplasm)
   Genes: PAH1
   Note: model.S(1281,1036) curated (PR #222)

7. diacylglycerol acyltransferase (1-16:0, 2-16:1, 3-16:0), ER membrane
   palmitoyl-CoA + diglyceride (1-16:0, 2-16:1) => CoA + triglyceride (1-16:0, 2-16:1, 3-16:0)  (cytoplasm)
   Genes: ARE1 or ARE2 or DGA1

8. diacylglycerol acyltransferase (1-16:0, 2-16:1, 3-16:1), ER membrane
   palmitoleoyl-CoA(4-) + diglyceride (1-16:0, 2-16:1) => CoA + triglyceride (1-16:0, 2-16:1, 3-16:1)  (cytoplasm)
   Genes: ARE1 or ARE2 or DGA1

9. PE (1-18:1, 2-16:1) diacylglycerol (1-16:0, 2-16:1) acyltransferase, ER membrane
   diglyceride (1-16:0, 2-16:1) + phosphatidylethanolamine (1-18:1, 2-16:1) <=> triglyceride (1-16:0, 2-16:1, 3-16:1) + 1-acylglycerophosphoethanolamine (18:1)  (cytoplasm)
   Genes: LRO1

10. diacylglycerol acyltransferase (1-16:0, 2-16:1, 3-18:0), ER membrane
   stearoyl-CoA + diglyceride (1-16:0, 2-16:1) => CoA + triglyceride (1-16:0, 2-16:1, 3-18:0)  (cytoplasm)
   Genes: ARE1 or ARE2 or DGA1

11. diacylglycerol acyltransferase (1-16:0, 2-16:1, 3-18:1), ER membrane
   oleoyl-CoA + diglyceride (1-16:0, 2-16:1) => CoA + triglyceride (1-16:0, 2-16:1, 3-18:1)  (cytoplasm)
   Genes: ARE1 or ARE2 or DGA1

12. glycerol-3-phosphate acyltransferase (16:1), ER membrane
   2 H+ + palmitoleoyl-CoA(4-) + glycerol 3-phosphate => CoA + 1-acyl-sn-glycerol 3-phosphate (16:1)  (cytoplasm)
   Genes: SCT1 or GPT2
   Note: model.S(1281,1001) curated (PR #222)

13. 1-acyl-sn-glycerol-3-phosphate acyltransferase (1-16:1, 2-16:1), ER membrane
   palmitoleoyl-CoA(4-) + 1-acyl-sn-glycerol 3-phosphate (16:1) => CoA + phosphatidate (1-16:1, 2-16:1)  (cytoplasm)
   Genes: ALE1

14. PA phosphatase (1-16:1, 2-16:1), ER membrane
   H2O + phosphatidate (1-16:1, 2-16:1) => 2 H+ + phosphate + diglyceride (1-16:1, 2-16:1)  (cytoplasm)
   Genes: PAH1
   Note: model.S(1281,1038) curated (PR #222)

15. diacylglycerol acyltransferase (1-16:1, 2-16:1, 3-16:0), ER membrane
   palmitoyl-CoA + diglyceride (1-16:1, 2-16:1) => CoA + triglyceride (1-16:1, 2-16:1, 3-16:0)  (cytoplasm)
   Genes: ARE1 or ARE2 or DGA1

16. diacylglycerol acyltransferase (1-16:1, 2-16:1, 3-16:1), ER membrane
   palmitoleoyl-CoA(4-) + diglyceride (1-16:1, 2-16:1) => CoA + triglyceride (1-16:1, 2-16:1, 3-16:1)  (cytoplasm)
   Genes: ARE1 or ARE2 or DGA1

17. diacylglycerol acyltransferase (1-16:1, 2-16:1, 3-18:0), ER membrane
   stearoyl-CoA + diglyceride (1-16:1, 2-16:1) => CoA + triglyceride (1-16:1, 2-16:1, 3-18:0)  (cytoplasm)
   Genes: ARE1 or ARE2 or DGA1

18. diacylglycerol acyltransferase (1-16:1, 2-16:1, 3-18:1), ER membrane
   oleoyl-CoA + diglyceride (1-16:1, 2-16:1) => CoA + triglyceride (1-16:1, 2-16:1, 3-18:1)  (cytoplasm)
   Genes: ARE1 or ARE2 or DGA1

19. PE (1-16:0, 2-18:1) diacylglycerol (1-16:1, 2-16:1) acyltransferase, ER membrane
   diglyceride (1-16:1, 2-16:1) + phosphatidylethanolamine (1-16:0, 2-18:1) <=> triglyceride (1-16:1, 2-16:1, 3-18:1) + 1-acylglycerophosphoethanolamine (16:0)  (cytoplasm)
   Genes: LRO1

20. glycerol-3-phosphate acyltransferase (18:0), ER membrane
   2 H+ + stearoyl-CoA + glycerol 3-phosphate => CoA + 1-acyl-sn-glycerol 3-phosphate (18:0)  (cytoplasm)
   Genes: GPT2
   Note: model.S(1281,1002) curated (PR #222)

21. 1-acyl-sn-glycerol-3-phosphate acyltransferase (1-18:0, 2-16:1), ER membrane
   palmitoleoyl-CoA(4-) + 1-acyl-sn-glycerol 3-phosphate (18:0) => CoA + phosphatidate (1-18:0, 2-16:1)  (cytoplasm)
   Genes: ALE1

22. glycerol-3-phosphate acyltransferase (16:0), lipid particle
   glycerol 3-phosphate + 2 H+ + palmitoyl-CoA => CoA + 1-acyl-sn-glycerol 3-phosphate (16:0)  (cytoplasm)
   Genes: GPT2
   Note: model.S(1281,1008) curated (PR #222)

23. 1-acyl-sn-glycerol-3-phosphate acyltransferase (1-16:0, 2-18:1), lipid particle
   oleoyl-CoA + 1-acyl-sn-glycerol 3-phosphate (16:0) => CoA + phosphatidate (1-16:0, 2-18:1)  (cytoplasm)
   Genes: SLC1 or TGL4 or TGL5

24. glycerol-3-phosphate acyltransferase (16:1), lipid particle
   glycerol 3-phosphate + 2 H+ + palmitoleoyl-CoA(4-) => CoA + 1-acyl-sn-glycerol 3-phosphate (16:1)  (cytoplasm)
   Genes: GPT2
   Note: model.S(1281,1009) curated (PR #222)

25. 1-acyl-sn-glycerol-3-phosphate acyltransferase (1-16:1, 2-18:1), lipid particle
   oleoyl-CoA + 1-acyl-sn-glycerol 3-phosphate (16:1) => CoA + phosphatidate (1-16:1, 2-18:1)  (cytoplasm)
   Genes: SLC1 or TGL4 or TGL5

26. 1-acyl-sn-glycerol-3-phosphate acyltransferase (1-18:0, 2-18:1), lipid particle
   oleoyl-CoA + 1-acyl-sn-glycerol 3-phosphate (18:0) => CoA + phosphatidate (1-18:0, 2-18:1)  (cytoplasm)
   Genes: SLC1 or TGL4 or TGL5

27. 1-acyl-sn-glycerol-3-phosphate acyltransferase (1-18:1, 2-18:1), lipid particle
   oleoyl-CoA + 1-acyl-sn-glycerol 3-phosphate (18:1) => CoA + phosphatidate (1-18:1, 2-18:1)  (cytoplasm)
   Genes: SLC1 or TGL4 or TGL5

28. diacylglycerol acyltransferase (1-16:0, 2-18:1, 3-16:0), ER membrane
   palmitoyl-CoA + diglyceride (1-16:0, 2-18:1) => CoA + triglyceride (1-16:0, 2-18:1, 3-16:0)  (cytoplasm)
   Genes: ARE1 or ARE2 or DGA1

29. diacylglycerol acyltransferase (1-16:1, 2-18:1, 3-16:0), ER membrane
   palmitoyl-CoA + diglyceride (1-16:1, 2-18:1) => CoA + triglyceride (1-16:1, 2-18:1, 3-16:0)  (cytoplasm)
   Genes: ARE1 or ARE2 or DGA1

30. diacylglycerol acyltransferase (1-18:0, 2-16:1, 3-16:0), ER membrane
   palmitoyl-CoA + diglyceride (1-18:0, 2-16:1) => CoA + triglyceride (1-18:0, 2-16:1, 3-16:0)  (cytoplasm)
   Genes: ARE1 or ARE2 or DGA1

31. diacylglycerol acyltransferase (1-18:0, 2-18:1, 3-16:0), ER membrane
   palmitoyl-CoA + diglyceride (1-18:0, 2-18:1) => CoA + triglyceride (1-18:0, 2-18:1, 3-16:0)  (cytoplasm)
   Genes: ARE1 or ARE2 or DGA1

32. diacylglycerol acyltransferase (1-18:1, 2-16:1, 3-16:0), ER membrane
   palmitoyl-CoA + diglyceride (1-18:1, 2-16:1) => CoA + triglyceride (1-18:1, 2-16:1, 3-16:0)  (cytoplasm)
   Genes: ARE1 or ARE2 or DGA1

33. diacylglycerol acyltransferase (1-18:1, 2-18:1, 3-16:0), ER membrane
   palmitoyl-CoA + diglyceride (1-18:1, 2-18:1) => CoA + triglyceride (1-18:1, 2-18:1, 3-16:0)  (cytoplasm)
   Genes: ARE1 or ARE2 or DGA1

34. diacylglycerol acyltransferase (1-16:0, 2-18:1, 3-16:1), ER membrane
   palmitoleoyl-CoA(4-) + diglyceride (1-16:0, 2-18:1) => CoA + triglyceride (1-16:0, 2-18:1, 3-16:1)  (cytoplasm)
   Genes: ARE1 or ARE2 or DGA1

35. diacylglycerol acyltransferase (1-16:1, 2-18:1, 3-16:1), ER membrane
   palmitoleoyl-CoA(4-) + diglyceride (1-16:1, 2-18:1) => CoA + triglyceride (1-16:1, 2-18:1, 3-16:1)  (cytoplasm)
   Genes: ARE1 or ARE2 or DGA1

36. diacylglycerol acyltransferase (1-18:0, 2-16:1, 3-16:1), ER membrane
   palmitoleoyl-CoA(4-) + diglyceride (1-18:0, 2-16:1) => CoA + triglyceride (1-18:0, 2-16:1, 3-16:1)  (cytoplasm)
   Genes: ARE1 or ARE2 or DGA1

37. diacylglycerol acyltransferase (1-18:0, 2-18:1, 3-16:1), ER membrane
   palmitoleoyl-CoA(4-) + diglyceride (1-18:0, 2-18:1) => CoA + triglyceride (1-18:0, 2-18:1, 3-16:1)  (cytoplasm)
   Genes: ARE1 or ARE2 or DGA1

38. diacylglycerol acyltransferase (1-18:1, 2-16:1, 3-16:1), ER membrane
   palmitoleoyl-CoA(4-) + diglyceride (1-18:1, 2-16:1) => CoA + triglyceride (1-18:1, 2-16:1, 3-16:1)  (cytoplasm)
   Genes: ARE1 or ARE2 or DGA1

39. diacylglycerol acyltransferase (1-18:1, 2-18:1, 3-16:1), ER membrane
   palmitoleoyl-CoA(4-) + diglyceride (1-18:1, 2-18:1) => CoA + triglyceride (1-18:1, 2-18:1, 3-16:1)  (cytoplasm)
   Genes: ARE1 or ARE2 or DGA1

40. diacylglycerol acyltransferase (1-16:0, 2-18:1, 3-18:0), ER membrane
   stearoyl-CoA + diglyceride (1-16:0, 2-18:1) => CoA + triglyceride (1-16:0, 2-18:1, 3-18:0)  (cytoplasm)
   Genes: ARE1 or ARE2 or DGA1

41. diacylglycerol acyltransferase (1-16:1, 2-18:1, 3-18:0), ER membrane
   stearoyl-CoA + diglyceride (1-16:1, 2-18:1) => CoA + triglyceride (1-16:1, 2-18:1, 3-18:0)  (cytoplasm)
   Genes: ARE1 or ARE2 or DGA1

42. diacylglycerol acyltransferase (1-18:0, 2-16:1, 3-18:0), ER membrane
   stearoyl-CoA + diglyceride (1-18:0, 2-16:1) => CoA + triglyceride (1-18:0, 2-16:1, 3-18:0)  (cytoplasm)
   Genes: ARE1 or ARE2 or DGA1

43. diacylglycerol acyltransferase (1-18:0, 2-18:1, 3-18:0), ER membrane
   stearoyl-CoA + diglyceride (1-18:0, 2-18:1) => CoA + triglyceride (1-18:0, 2-18:1, 3-18:0)  (cytoplasm)
   Genes: ARE1 or ARE2 or DGA1

44. diacylglycerol acyltransferase (1-18:1, 2-16:1, 3-18:0), ER membrane
   stearoyl-CoA + diglyceride (1-18:1, 2-16:1) => CoA + triglyceride (1-18:1, 2-16:1, 3-18:0)  (cytoplasm)
   Genes: ARE1 or ARE2 or DGA1

45. diacylglycerol acyltransferase (1-18:1, 2-18:1, 3-18:0), ER membrane
   stearoyl-CoA + diglyceride (1-18:1, 2-18:1) => CoA + triglyceride (1-18:1, 2-18:1, 3-18:0)  (cytoplasm)
   Genes: ARE1 or ARE2 or DGA1

46. diacylglycerol acyltransferase (1-16:0, 2-18:1, 3-18:1), ER membrane
   oleoyl-CoA + diglyceride (1-16:0, 2-18:1) => CoA + triglyceride (1-16:0, 2-18:1, 3-18:1)  (cytoplasm)
   Genes: ARE1 or ARE2 or DGA1

47. diacylglycerol acyltransferase (1-16:1, 2-18:1, 3-18:1), ER membrane
   oleoyl-CoA + diglyceride (1-16:1, 2-18:1) => CoA + triglyceride (1-16:1, 2-18:1, 3-18:1)  (cytoplasm)
   Genes: ARE1 or ARE2 or DGA1

48. diacylglycerol acyltransferase (1-18:0, 2-16:1, 3-18:1), ER membrane
   oleoyl-CoA + diglyceride (1-18:0, 2-16:1) => CoA + triglyceride (1-18:0, 2-16:1, 3-18:1)  (cytoplasm)
   Genes: ARE1 or ARE2 or DGA1

49. diacylglycerol acyltransferase (1-18:0, 2-18:1, 3-18:1), ER membrane
   oleoyl-CoA + diglyceride (1-18:0, 2-18:1) => CoA + triglyceride (1-18:0, 2-18:1, 3-18:1)  (cytoplasm)
   Genes: ARE1 or ARE2 or DGA1

50. diacylglycerol acyltransferase (1-18:1, 2-16:1, 3-18:1), ER membrane
   oleoyl-CoA + diglyceride (1-18:1, 2-16:1) => CoA + triglyceride (1-18:1, 2-16:1, 3-18:1)  (cytoplasm)
   Genes: ARE1 or ARE2 or DGA1

51. diacylglycerol acyltransferase (1-18:1, 2-18:1, 3-18:1), ER membrane
   oleoyl-CoA + diglyceride (1-18:1, 2-18:1) => CoA + triglyceride (1-18:1, 2-18:1, 3-18:1)  (cytoplasm)
   Genes: ARE1 or ARE2 or DGA1

52. lysoPA phosphatase (16:0), vacuolar membrane
   H2O + 1-acyl-sn-glycerol 3-phosphate (16:0) => phosphate + 2 H+ + 1-monoglyceride (16:0)  (cytoplasm)
   Genes: DPP1
   Note: model.S(1658,1918) curated (PR #222)

53. lysoPA phosphatase (16:1), vacuolar membrane
   H2O + 1-acyl-sn-glycerol 3-phosphate (16:1) => phosphate + 2 H+ + 1-monoglyceride (16:1)  (cytoplasm)
   Genes: DPP1
   Note: model.S(1658,1919) curated (PR #222)

54. lysoPA phosphatase (18:0), vacuolar membrane
   H2O + 1-acyl-sn-glycerol 3-phosphate (18:0) => phosphate + 2 H+ + 1-monoglyceride (18:0)  (cytoplasm)
   Genes: DPP1
   Note: model.S(1658,1920) curated (PR #222)

55. lysoPA phosphatase (18:1), vacuolar membrane
   H2O + 1-acyl-sn-glycerol 3-phosphate (18:1) => phosphate + 2 H+ + 1-monoglyceride (18:1)  (cytoplasm)
   Genes: DPP1
   Note: model.S(1658,1921) curated (PR #222)

56. TAG lipase (1-16:0, 2-16:1, 3-16:0), lipid particle
   triglyceride (1-16:0, 2-16:1, 3-16:0) + H2O => H+ + palmitate + diglyceride (1-16:0, 2-16:1)  (cytoplasm)
   Genes: LDH1 or TGL4 or TGL3 or TGL5 or ATG15

57. TAG lipase (1-16:0, 2-16:1, 3-16:1), lipid particle
   triglyceride (1-16:0, 2-16:1, 3-16:1) + H2O => H+ + palmitoleate + diglyceride (1-16:0, 2-16:1)  (cytoplasm)
   Genes: LDH1 or TGL4 or TGL3 or TGL5

58. TAG lipase (1-16:0, 2-16:1, 3-18:0), lipid particle
   triglyceride (1-16:0, 2-16:1, 3-18:0) + H2O => H+ + stearate + diglyceride (1-16:0, 2-16:1)  (cytoplasm)
   Genes: LDH1 or TGL4 or TGL3 or TGL5

59. TAG lipase (1-16:0, 2-16:1, 3-18:1), lipid particle
   triglyceride (1-16:0, 2-16:1, 3-18:1) + H2O => H+ + oleate + diglyceride (1-16:0, 2-16:1)  (cytoplasm)
   Genes: LDH1 or TGL4 or TGL3 or TGL5

60. TAG lipase (1-16:1, 2-16:1, 3-16:0), lipid particle
   triglyceride (1-16:1, 2-16:1, 3-16:0) + H2O => H+ + palmitate + diglyceride (1-16:1, 2-16:1)  (cytoplasm)
   Genes: LDH1 or TGL4 or TGL3 or TGL5

61. TAG lipase (1-16:1, 2-16:1, 3-16:1), lipid particle
   triglyceride (1-16:1, 2-16:1, 3-16:1) + H2O => H+ + palmitoleate + diglyceride (1-16:1, 2-16:1)  (cytoplasm)
   Genes: LDH1 or TGL4 or TGL3 or TGL5

62. TAG lipase (1-16:1, 2-16:1, 3-18:0), lipid particle
   triglyceride (1-16:1, 2-16:1, 3-18:0) + H2O => H+ + stearate + diglyceride (1-16:1, 2-16:1)  (cytoplasm)
   Genes: LDH1 or TGL4 or TGL3 or TGL5

63. TAG lipase (1-16:1, 2-16:1, 3-18:1), lipid particle
   triglyceride (1-16:1, 2-16:1, 3-18:1) + H2O => H+ + oleate + diglyceride (1-16:1, 2-16:1)  (cytoplasm)
   Genes: LDH1 or TGL4 or TGL3 or TGL5

64. TAG lipase (1-18:0, 2-16:1, 3-16:0), lipid particle
   triglyceride (1-18:0, 2-16:1, 3-16:0) + H2O => H+ + palmitate + diglyceride (1-18:0, 2-16:1)  (cytoplasm)
   Genes: LDH1 or TGL4 or TGL3 or TGL5

65. TAG lipase (1-18:0, 2-16:1, 3-16:1), lipid particle
   triglyceride (1-18:0, 2-16:1, 3-16:1) + H2O => H+ + palmitoleate + diglyceride (1-18:0, 2-16:1)  (cytoplasm)
   Genes: LDH1 or TGL4 or TGL3 or TGL5

66. TAG lipase (1-18:0, 2-16:1, 3-18:0), lipid particle
   triglyceride (1-18:0, 2-16:1, 3-18:0) + H2O => H+ + stearate + diglyceride (1-18:0, 2-16:1)  (cytoplasm)
   Genes: LDH1 or TGL4 or TGL3 or TGL5

67. TAG lipase (1-18:0, 2-16:1, 3-18:1), lipid particle
   triglyceride (1-18:0, 2-16:1, 3-18:1) + H2O => H+ + oleate + diglyceride (1-18:0, 2-16:1)  (cytoplasm)
   Genes: LDH1 or TGL4 or TGL3 or TGL5

68. TAG lipase (1-18:1, 2-16:1, 3-16:0), lipid particle
   triglyceride (1-18:1, 2-16:1, 3-16:0) + H2O => H+ + palmitate + diglyceride (1-18:1, 2-16:1)  (cytoplasm)
   Genes: LDH1 or TGL4 or TGL3 or TGL5

69. TAG lipase (1-18:1, 2-16:1, 3-16:1), lipid particle
   triglyceride (1-18:1, 2-16:1, 3-16:1) + H2O => H+ + palmitoleate + diglyceride (1-18:1, 2-16:1)  (cytoplasm)
   Genes: LDH1 or TGL4 or TGL3 or TGL5

70. TAG lipase (1-18:1, 2-16:1, 3-18:0), lipid particle
   triglyceride (1-18:1, 2-16:1, 3-18:0) + H2O => H+ + stearate + diglyceride (1-18:1, 2-16:1)  (cytoplasm)
   Genes: LDH1 or TGL4 or TGL3 or TGL5

71. TAG lipase (1-18:1, 2-16:1, 3-18:1), lipid particle
   triglyceride (1-18:1, 2-16:1, 3-18:1) + H2O => H+ + oleate + diglyceride (1-18:1, 2-16:1)  (cytoplasm)
   Genes: LDH1 or TGL4 or TGL3 or TGL5

72. TAG lipase (1-16:0, 2-18:1, 3-16:0), lipid particle
   triglyceride (1-16:0, 2-18:1, 3-16:0) + H2O => H+ + palmitate + diglyceride (1-16:0, 2-18:1)  (cytoplasm)
   Genes: LDH1 or TGL4 or TGL3 or TGL5

73. TAG lipase (1-16:0, 2-18:1, 3-16:1), lipid particle
   triglyceride (1-16:0, 2-18:1, 3-16:1) + H2O => H+ + palmitoleate + diglyceride (1-16:0, 2-18:1)  (cytoplasm)
   Genes: LDH1 or TGL4 or TGL3 or TGL5

74. TAG lipase (1-16:0, 2-18:1, 3-18:0), lipid particle
   triglyceride (1-16:0, 2-18:1, 3-18:0) + H2O => H+ + stearate + diglyceride (1-16:0, 2-18:1)  (cytoplasm)
   Genes: LDH1 or TGL4 or TGL3 or TGL5

75. TAG lipase (1-16:0, 2-18:1, 3-18:1), lipid particle
   triglyceride (1-16:0, 2-18:1, 3-18:1) + H2O => H+ + oleate + diglyceride (1-16:0, 2-18:1)  (cytoplasm)
   Genes: LDH1 or TGL4 or TGL3 or TGL5

76. TAG lipase (1-16:1, 2-18:1, 3-16:0), lipid particle
   triglyceride (1-16:1, 2-18:1, 3-16:0) + H2O => H+ + palmitate + diglyceride (1-16:1, 2-18:1)  (cytoplasm)
   Genes: LDH1 or TGL4 or TGL3 or TGL5

77. TAG lipase (1-16:1, 2-18:1, 3-16:1), lipid particle
   triglyceride (1-16:1, 2-18:1, 3-16:1) + H2O => H+ + palmitoleate + diglyceride (1-16:1, 2-18:1)  (cytoplasm)
   Genes: LDH1 or TGL4 or TGL3 or TGL5

78. TAG lipase (1-16:1, 2-18:1, 3-18:0), lipid particle
   triglyceride (1-16:1, 2-18:1, 3-18:0) + H2O => H+ + stearate + diglyceride (1-16:1, 2-18:1)  (cytoplasm)
   Genes: LDH1 or TGL4 or TGL3 or TGL5

79. TAG lipase (1-16:1, 2-18:1, 3-18:1), lipid particle
   triglyceride (1-16:1, 2-18:1, 3-18:1) + H2O => H+ + oleate + diglyceride (1-16:1, 2-18:1)  (cytoplasm)
   Genes: LDH1 or TGL4 or TGL3 or TGL5

80. TAG lipase (1-18:0, 2-18:1, 3-16:0), lipid particle
   triglyceride (1-18:0, 2-18:1, 3-16:0) + H2O => H+ + palmitate + diglyceride (1-18:0, 2-18:1)  (cytoplasm)
   Genes: LDH1 or TGL4 or TGL3 or TGL5

81. TAG lipase (1-18:0, 2-18:1, 3-16:1), lipid particle
   triglyceride (1-18:0, 2-18:1, 3-16:1) + H2O => H+ + palmitoleate + diglyceride (1-18:0, 2-18:1)  (cytoplasm)
   Genes: LDH1 or TGL4 or TGL3 or TGL5

82. TAG lipase (1-18:0, 2-18:1, 3-18:0), lipid particle
   triglyceride (1-18:0, 2-18:1, 3-18:0) + H2O => H+ + stearate + diglyceride (1-18:0, 2-18:1)  (cytoplasm)
   Genes: LDH1 or TGL4 or TGL3 or TGL5

83. TAG lipase (1-18:0, 2-18:1, 3-18:1), lipid particle
   triglyceride (1-18:0, 2-18:1, 3-18:1) + H2O => H+ + oleate + diglyceride (1-18:0, 2-18:1)  (cytoplasm)
   Genes: LDH1 or TGL4 or TGL3 or TGL5

84. TAG lipase (1-18:1, 2-18:1, 3-16:0), lipid particle
   triglyceride (1-18:1, 2-18:1, 3-16:0) + H2O => H+ + palmitate + diglyceride (1-18:1, 2-18:1)  (cytoplasm)
   Genes: LDH1 or TGL4 or TGL3 or TGL5

85. TAG lipase (1-18:1, 2-18:1, 3-16:1), lipid particle
   triglyceride (1-18:1, 2-18:1, 3-16:1) + H2O => H+ + palmitoleate + diglyceride (1-18:1, 2-18:1)  (cytoplasm)
   Genes: LDH1 or TGL4 or TGL3 or TGL5

86. TAG lipase (1-18:1, 2-18:1, 3-18:0), lipid particle
   triglyceride (1-18:1, 2-18:1, 3-18:0) + H2O => H+ + stearate + diglyceride (1-18:1, 2-18:1)  (cytoplasm)
   Genes: LDH1 or TGL4 or TGL3 or TGL5

87. TAG lipase (1-18:1, 2-18:1, 3-18:1), lipid particle
   triglyceride (1-18:1, 2-18:1, 3-18:1) + H2O => H+ + oleate + diglyceride (1-18:1, 2-18:1)  (cytoplasm)
   Genes: LDH1 or TGL4 or TGL3 or TGL5

88. DAG lipase (1-16:0, 2-18:1), mitochondrion
   H2O + diglyceride (1-16:0, 2-18:1) => H+ + 1-monoglyceride (16:0) + oleate  (cytoplasm)
   Genes: TGL2

89. DAG lipase (1-16:1, 2-18:1), mitochondrion
   H2O + diglyceride (1-16:1, 2-18:1) => H+ + oleate + 1-monoglyceride (16:1)  (cytoplasm)
   Genes: TGL2

90. DAG lipase (1-18:0, 2-18:1), mitochondrion
   H2O + diglyceride (1-18:0, 2-18:1) => H+ + oleate + 1-monoglyceride (18:0)  (cytoplasm)
   Genes: TGL2

91. DAG lipase (1-18:1, 2-18:1), mitochondrion
   H2O + diglyceride (1-18:1, 2-18:1) => H+ + oleate + 1-monoglyceride (18:1)  (cytoplasm)
   Genes: TGL2

92. MAG lipase (1-16:0), lipid particle
   H2O + 1-monoglyceride (16:0) => H+ + palmitate + glycerol  (cytoplasm)
   Genes: YJU3

93. MAG lipase (1-16:1), lipid particle
   H2O + 1-monoglyceride (16:1) => H+ + palmitoleate + glycerol  (cytoplasm)
   Genes: YJU3

94. MAG lipase (1-18:0), lipid particle
   H2O + 1-monoglyceride (18:0) => H+ + stearate + glycerol  (cytoplasm)
   Genes: YJU3

95. MAG lipase (1-18:1), lipid particle
   H2O + 1-monoglyceride (18:1) => H+ + oleate + glycerol  (cytoplasm)
   Genes: YJU3

96. PC phospholipase A2 (1-16:0, 2-16:1), lipid particle
   H2O + phosphatidylcholine (1-16:0, 2-16:1) => H+ + palmitoleate + 1-acylglycerophosphocholine (16:0)  (cytoplasm)
   Genes: TGL4

97. PC phospholipase A2 (1-16:1, 2-16:1), lipid particle
   H2O + phosphatidylcholine (1-16:1, 2-16:1) => H+ + palmitoleate + 1-acylglycerophosphocholine (16:1)  (cytoplasm)
   Genes: TGL4

98. PC phospholipase A2 (1-18:0, 2-16:1), lipid particle
   H2O + phosphatidylcholine (1-18:0, 2-16:1) => H+ + palmitoleate + 1-acylglycerophosphocholine (18:0)  (cytoplasm)
   Genes: TGL4

99. PC phospholipase A2 (1-18:1, 2-16:1), lipid particle
   H2O + phosphatidylcholine (1-18:1, 2-16:1) => H+ + palmitoleate + 1-acylglycerophosphocholine (18:1)  (cytoplasm)
   Genes: TGL4

100. PC phospholipase A2 (1-16:0, 2-18:1), lipid particle
   H2O + phosphatidylcholine (1-16:0, 2-18:1) => H+ + oleate + 1-acylglycerophosphocholine (16:0)  (cytoplasm)
   Genes: TGL4

101. PC phospholipase A2 (1-16:1, 2-18:1), lipid particle
   H2O + phosphatidylcholine (1-16:1, 2-18:1) => H+ + oleate + 1-acylglycerophosphocholine (16:1)  (cytoplasm)
   Genes: TGL4

102. PC phospholipase A2 (1-18:0, 2-18:1), lipid particle
   H2O + phosphatidylcholine (1-18:0, 2-18:1) => H+ + oleate + 1-acylglycerophosphocholine (18:0)  (cytoplasm)
   Genes: TGL4

103. PC phospholipase A2 (1-18:1, 2-18:1), lipid particle
   H2O + phosphatidylcholine (1-18:1, 2-18:1) => H+ + oleate + 1-acylglycerophosphocholine (18:1)  (cytoplasm)
   Genes: TGL4

104. PE phospholipase A2 (1-16:0, 2-16:1), lipid particle
   H2O + phosphatidylethanolamine (1-16:0, 2-16:1) => H+ + palmitoleate + 1-acylglycerophosphoethanolamine (16:0)  (cytoplasm)
   Genes: TGL4

105. PE phospholipase A2 (1-16:1, 2-16:1), lipid particle
   H2O + phosphatidylethanolamine (1-16:1, 2-16:1) => H+ + palmitoleate + 1-acylglycerophosphoethanolamine (16:1)  (cytoplasm)
   Genes: TGL4

106. PE phospholipase A2 (1-18:0, 2-16:1), lipid particle
   H2O + phosphatidylethanolamine (1-18:0, 2-16:1) => H+ + palmitoleate + 1-acylglycerophosphoethanolamine (18:0)  (cytoplasm)
   Genes: TGL4

107. PE phospholipase A2 (1-18:1, 2-16:1), lipid particle
   H2O + phosphatidylethanolamine (1-18:1, 2-16:1) => H+ + palmitoleate + 1-acylglycerophosphoethanolamine (18:1)  (cytoplasm)
   Genes: TGL4

108. PE phospholipase A2 (1-16:0, 2-18:1), lipid particle
   H2O + phosphatidylethanolamine (1-16:0, 2-18:1) => H+ + oleate + 1-acylglycerophosphoethanolamine (16:0)  (cytoplasm)
   Genes: TGL4

109. PE phospholipase A2 (1-16:1, 2-18:1), lipid particle
   H2O + phosphatidylethanolamine (1-16:1, 2-18:1) => H+ + oleate + 1-acylglycerophosphoethanolamine (16:1)  (cytoplasm)
   Genes: TGL4

110. PE phospholipase A2 (1-18:0, 2-18:1), lipid particle
   H2O + phosphatidylethanolamine (1-18:0, 2-18:1) => H+ + oleate + 1-acylglycerophosphoethanolamine (18:0)  (cytoplasm)
   Genes: TGL4

111. PE phospholipase A2 (1-18:1, 2-18:1), lipid particle
   H2O + phosphatidylethanolamine (1-18:1, 2-18:1) => H+ + oleate + 1-acylglycerophosphoethanolamine (18:1)  (cytoplasm)
   Genes: TGL4

112. PA kinase (1-16:0, 2-16:1), Golgi membrane
   phosphatidate (1-16:0, 2-16:1) + H+ + ATP <=> ADP + 1,2-diacylglycerol 3-diphosphate (1-16:0, 2-16:1)  (cytoplasm)
   Note: model.S(1640,2934) curated (PR #222)

113. PA kinase (1-16:1, 2-16:1), Golgi membrane
   phosphatidate (1-16:1, 2-16:1) + H+ + ATP <=> ADP + 1,2-diacylglycerol 3-diphosphate (1-16:1, 2-16:1)  (cytoplasm)
   Note: model.S(1640,2935) curated (PR #222)

114. PA kinase (1-18:0, 2-16:1), Golgi membrane
   phosphatidate (1-18:0, 2-16:1) + H+ + ATP <=> ADP + 1,2-diacylglycerol 3-diphosphate (1-18:0, 2-16:1)  (cytoplasm)
   Note: model.S(1640,2936) curated (PR #222)

115. PA kinase (1-18:1, 2-16:1), Golgi membrane
   phosphatidate (1-18:1, 2-16:1) + H+ + ATP <=> ADP + 1,2-diacylglycerol 3-diphosphate (1-18:1, 2-16:1)  (cytoplasm)
   Note: model.S(1640,2937) curated (PR #222)

116. PA kinase (1-16:0, 2-18:1), Golgi membrane
   phosphatidate (1-16:0, 2-18:1) + H+ + ATP <=> ADP + 1,2-diacylglycerol 3-diphosphate (1-16:0, 2-18:1)  (cytoplasm)
   Note: model.S(1640,2938) curated (PR #222)

117. PA kinase (1-16:1, 2-18:1), Golgi membrane
   phosphatidate (1-16:1, 2-18:1) + H+ + ATP <=> ADP + 1,2-diacylglycerol 3-diphosphate (1-16:1, 2-18:1)  (cytoplasm)
   Note: model.S(1640,2939) curated (PR #222)

118. PA kinase (1-18:0, 2-18:1), Golgi membrane
   phosphatidate (1-18:0, 2-18:1) + H+ + ATP <=> ADP + 1,2-diacylglycerol 3-diphosphate (1-18:0, 2-18:1)  (cytoplasm)
   Note: model.S(1640,2940) curated (PR #222)

119. PA kinase (1-18:1, 2-18:1), Golgi membrane
   phosphatidate (1-18:1, 2-18:1) + H+ + ATP <=> ADP + 1,2-diacylglycerol 3-diphosphate (1-18:1, 2-18:1)  (cytoplasm)
   Note: model.S(1640,2941) curated (PR #222)

120. D-Glyceraldehyde:NAD+ oxidoreductase
   D-glyceraldehyde + H2O + NAD <=> 2 H+ + NADH + D-Glycerate  (cytoplasm)
   Genes: HFD1
   Note: added after new annotation (PR #142)

121. Glycerol-2-phosphate phosphohydrolase
   H2O + glycerol 2-phosphate(2-) => glycerol + phosphate  (cytoplasm)

122. glycerol-1-phosphate phosphohydrolase
   H2O + glycerol 1-phosphate => glycerol + phosphate  (cytoplasm)
   Genes: GPP1 or GPP2
   Note: added after the Biolog update (PR #149); glycerol 1-phosphate_P Source

123. PA phosphatase (1-16:0, 2-16:1), vacuolar membrane
   phosphatidate (1-16:0, 2-16:1) + H2O => phosphate + diglyceride (1-16:0, 2-16:1) + 2 H+  (cytoplasm)
   Genes: DPP1
   Note: model.S(1658,1044) curated (PR #222)

124. PA phosphatase (1-16:0, 2-18:1), vacuolar membrane
   H2O + phosphatidate (1-16:0, 2-18:1) => phosphate + diglyceride (1-16:0, 2-18:1) + 2 H+  (cytoplasm)
   Genes: DPP1
   Note: model.S(1658,1045) curated (PR #222)

125. PA phosphatase (1-16:1, 2-16:1), vacuolar membrane
   H2O + phosphatidate (1-16:1, 2-16:1) => phosphate + diglyceride (1-16:1, 2-16:1) + 2 H+  (cytoplasm)
   Genes: DPP1
   Note: model.S(1658,1046) curated (PR #222)

126. PA phosphatase (1-16:1, 2-18:1), vacuolar membrane
   H2O + phosphatidate (1-16:1, 2-18:1) => phosphate + diglyceride (1-16:1, 2-18:1) + 2 H+  (cytoplasm)
   Genes: DPP1
   Note: model.S(1658,1047) curated (PR #222)

127. PA phosphatase (1-18:0, 2-16:1), vacuolar membrane
   H2O + phosphatidate (1-18:0, 2-16:1) => phosphate + diglyceride (1-18:0, 2-16:1) + 2 H+  (cytoplasm)
   Genes: DPP1
   Note: model.S(1658,1048) curated (PR #222)

128. PA phosphatase (1-18:0, 2-18:1), vacuolar membrane
   H2O + phosphatidate (1-18:0, 2-18:1) => phosphate + diglyceride (1-18:0, 2-18:1) + 2 H+  (cytoplasm)
   Genes: DPP1
   Note: model.S(1658,1049) curated (PR #222)

129. PA phosphatase (1-18:1, 2-16:1), vacuolar membrane
   H2O + phosphatidate (1-18:1, 2-16:1) => phosphate + diglyceride (1-18:1, 2-16:1) + 2 H+  (cytoplasm)
   Genes: DPP1
   Note: model.S(1658,1050) curated (PR #222)

130. PA phosphatase (1-18:1, 2-18:1), vacuolar membrane
   H2O + phosphatidate (1-18:1, 2-18:1) => phosphate + diglyceride (1-18:1, 2-18:1) + 2 H+  (cytoplasm)
   Genes: DPP1
   Note: model.S(1658,1051) curated (PR #222)

131. DGPP phosphatase (1-16:0, 2-16:1), vacuolar membrane
   H2O + 1,2-diacylglycerol 3-diphosphate (1-16:0, 2-16:1) => phosphatidate (1-16:0, 2-16:1) + phosphate + 2 H+  (cytoplasm)
   Genes: DPP1
   Note: model.S(1658,1898) curated (PR #222)

132. PA kinase (1-16:0, 2-16:1), vacuolar membrane
   phosphatidate (1-16:0, 2-16:1) + H+ + ATP <=> ADP + 1,2-diacylglycerol 3-diphosphate (1-16:0, 2-16:1)  (cytoplasm)
   Note: model.S(1658,2942) curated (PR #222)

133. DGPP phosphatase (1-16:1, 2-16:1), vacuolar membrane
   H2O + 1,2-diacylglycerol 3-diphosphate (1-16:1, 2-16:1) => phosphate + phosphatidate (1-16:1, 2-16:1) + 2 H+  (cytoplasm)
   Genes: DPP1
   Note: model.S(1658,1899) curated (PR #222)

134. PA kinase (1-16:1, 2-16:1), vacuolar membrane
   phosphatidate (1-16:1, 2-16:1) + H+ + ATP <=> ADP + 1,2-diacylglycerol 3-diphosphate (1-16:1, 2-16:1)  (cytoplasm)
   Note: model.S(1658,2943) curated (PR #222)

135. DGPP phosphatase (1-18:0, 2-16:1), vacuolar membrane
   H2O + 1,2-diacylglycerol 3-diphosphate (1-18:0, 2-16:1) => phosphate + phosphatidate (1-18:0, 2-16:1) + 2 H+  (cytoplasm)
   Genes: DPP1
   Note: model.S(1658,1900) curated (PR #222)

136. PA kinase (1-18:0, 2-16:1), vacuolar membrane
   phosphatidate (1-18:0, 2-16:1) + H+ + ATP <=> ADP + 1,2-diacylglycerol 3-diphosphate (1-18:0, 2-16:1)  (cytoplasm)
   Note: model.S(1658,2944) curated (PR #222)

137. DGPP phosphatase (1-18:1, 2-16:1), vacuolar membrane
   H2O + 1,2-diacylglycerol 3-diphosphate (1-18:1, 2-16:1) => phosphate + phosphatidate (1-18:1, 2-16:1) + 2 H+  (cytoplasm)
   Genes: DPP1
   Note: model.S(1658,1901) curated (PR #222)

138. PA kinase (1-18:1, 2-16:1), vacuolar membrane
   phosphatidate (1-18:1, 2-16:1) + H+ + ATP <=> ADP + 1,2-diacylglycerol 3-diphosphate (1-18:1, 2-16:1)  (cytoplasm)
   Note: model.S(1658,2945) curated (PR #222)

139. DGPP phosphatase (1-16:0, 2-18:1), vacuolar membrane
   H2O + 1,2-diacylglycerol 3-diphosphate (1-16:0, 2-18:1) => phosphate + phosphatidate (1-16:0, 2-18:1) + 2 H+  (cytoplasm)
   Genes: DPP1
   Note: model.S(1658,1902) curated (PR #222)

140. PA kinase (1-16:0, 2-18:1), vacuolar membrane
   phosphatidate (1-16:0, 2-18:1) + H+ + ATP <=> ADP + 1,2-diacylglycerol 3-diphosphate (1-16:0, 2-18:1)  (cytoplasm)
   Note: model.S(1658,2946) curated (PR #222)

141. DGPP phosphatase (1-16:1, 2-18:1), vacuolar membrane
   H2O + 1,2-diacylglycerol 3-diphosphate (1-16:1, 2-18:1) => phosphate + phosphatidate (1-16:1, 2-18:1) + 2 H+  (cytoplasm)
   Genes: DPP1
   Note: model.S(1658,1903) curated (PR #222)

142. PA kinase (1-16:1, 2-18:1), vacuolar membrane
   phosphatidate (1-16:1, 2-18:1) + H+ + ATP <=> ADP + 1,2-diacylglycerol 3-diphosphate (1-16:1, 2-18:1)  (cytoplasm)
   Note: model.S(1658,2947) curated (PR #222)

143. DGPP phosphatase (1-18:0, 2-18:1), vacuolar membrane
   H2O + 1,2-diacylglycerol 3-diphosphate (1-18:0, 2-18:1) => phosphate + phosphatidate (1-18:0, 2-18:1) + 2 H+  (cytoplasm)
   Genes: DPP1
   Note: model.S(1658,1904) curated (PR #222)

144. PA kinase (1-18:0, 2-18:1), vacuolar membrane
   phosphatidate (1-18:0, 2-18:1) + H+ + ATP <=> ADP + 1,2-diacylglycerol 3-diphosphate (1-18:0, 2-18:1)  (cytoplasm)
   Note: model.S(1658,2948) curated (PR #222)

145. DGPP phosphatase (1-18:1, 2-18:1), vacuolar membrane
   H2O + 1,2-diacylglycerol 3-diphosphate (1-18:1, 2-18:1) => phosphate + phosphatidate (1-18:1, 2-18:1) + 2 H+  (cytoplasm)
   Genes: DPP1
   Note: model.S(1658,1905) curated (PR #222)

146. PA kinase (1-18:1, 2-18:1), vacuolar membrane
   phosphatidate (1-18:1, 2-18:1) + H+ + ATP <=> ADP + 1,2-diacylglycerol 3-diphosphate (1-18:1, 2-18:1)  (cytoplasm)
   Note: model.S(1658,2949) curated (PR #222)

Genes: YPR1, GRE3, DAK2, DAK1, GPP2, GPP1, SCT1, GPT2, ALE1, SLC1, TGL4, TGL5, PAH1, DPP1, ARE1, ARE2, DGA1, LRO1, LDH1, TGL3, ATG15, TGL2, YJU3, HFD1